Reactions with no subsystem in Bacillus cereus BAG6O 1
Subsystem of AGORA2 Bacillus cereus BAG6O 1, a genome-scale metabolic model of Bacillus cereus BAG6O 1, version 2.01. It holds 30 reactions and 74 genes.

1. ATP synthase (four protons for one ATP), EC 3.6.3.14
   ADP [cytosol] + 4 proton [extracellular space] + hydrogenphosphate [cytosol] => ATP [cytosol] + Water [cytosol] + 3 proton [cytosol]
   Genes: IEK_RS01300 and IEK_RS01315 and unknown gene and IEK_RS01305 and unknown genes and (IEK_RS01320 or WP_000847214.1) and IEK_RS01310 and (IEK_RS10975 or IEK_RS03855 or IEK_RS01280 or IEK_RS22015)

2. cytochrome oxidase bd (ubiquinol-8: 2 protons), EC 1.10.3.14
   2 proton [cytosol] + 0.5 O2 [cytosol] + Ubiquinol-8 [cytosol] => Water [cytosol] + 2 proton [extracellular space] + Ubiquinone-8 [cytosol]
   Genes: 1053192.3.350_19.peg or 1053192.3.351_17.peg or 1053192.3.3574_19.peg or 1053192.3.3575_17.peg or 1053192.3.732_19.peg or 1053192.3.733_17.peg

3. menaquinol oxidase (7:2 protons), EC 1.10.3.12
   4 proton [cytosol] + Menaquinol 7 [cytosol] + 0.5 O2 [cytosol] => Water [cytosol] + 4 proton [extracellular space] + Menaquinone 7 [cytosol]
   Genes: IEK_RS23270 and IEK_RS23265 and IEK_RS23280 and IEK_RS23275

4. Cytochrome-c reductase (menaquinol 7: 3 protons), EC 1.10.2.2
   2 Ferricytochrome c [cytosol] + proton [cytosol] + Menaquinol 7 [cytosol] <=> 2 Ferrocytochrome C [cytosol] + 3 proton [extracellular space] + Menaquinone 7 [cytosol]
   Genes: IEK_RS19400 and IEK_RS19405 and IEK_RS19395

5. cytochrome-c oxidase (2 protons), EC 1.9.3.1
   2 Ferrocytochrome C + 2 proton + 0.5 O2 => 2 Ferricytochrome c + Water  (cytosol)
   Genes: IEK_RS08010 or IEK_RS08025 or IEK_RS08015 or IEK_RS08020

6. cytochrome-c oxidase (H+/e- = 2), EC 1.9.3.1
   2 Ferrocytochrome C [cytosol] + 6 proton [cytosol] + 0.5 O2 [cytosol] => 2 Ferricytochrome c [cytosol] + Water [cytosol] + 4 proton [extracellular space]
   Genes: IEK_RS08020 and IEK_RS08015 and IEK_RS08025 and IEK_RS08010

7. FMNH2-dependent monooxygenase, EC 1.14.14.5
   Reduced FMN + Isethionic acid + O2 => FMN + glycolaldehyde + Water + proton + Sulfite  (cytosol)
   Genes: IEK_RS12960 or WP_000404867.1

8. FMNH2-dependent monooxygenase (methanesulfonate), EC 1.14.14.34, 1.14.14.5, 1.14.14.
   Reduced FMN + methanesulfonate + O2 => formaldehyde + FMN + Water + proton + Sulfite  (cytosol)
   Genes: IEK_RS12960 or WP_000404867.1

9. FMNH2-dependent monooxygenase (ethanesulfonate)
   ethanesulfonate + Reduced FMN + O2 => Acetaldehyde + FMN + Water + proton + Sulfite  (cytosol)
   Genes: WP_000404867.1 or IEK_RS12960

10. FMNH2-dependent monooxygenase (butanesulfonate), EC 1.14.14.5
   butanesulfonate + Reduced FMN + O2 => Butanal + FMN + Water + proton + Sulfite  (cytosol)
   Genes: IEK_RS12960 or WP_000404867.1

11. FMN-dependent monooxygenase (hexanesulfonate)
   Reduced FMN + hexanesulfonate + O2 => FMN + Water + proton + hexanal + Sulfite  (cytosol)
   Genes: IEK_RS12960 or WP_000404867.1

12. FMNH2-dependent monooxygenase (sulfoacetate)
   Reduced FMN + O2 + sulfoacetate => FMN + glyoxylate + Water + proton + Sulfite  (cytosol)
   Genes: IEK_RS12960 or WP_000404867.1

13. Fe2 NAD oxidoreductase
   2 Fe2+ + proton + Nicotinamide adenine dinucleotide <=> 2 Fe3+ + Nicotinamide adenine dinucleotide - reduced  (cytosol)
   Genes: IEK_RS02480 or IEK_RS17240

14. bio1
   0.0079397 10-Formyltetrahydrofolate + 0.0079397 2-Demethylmenaquinone 8 + 0.0079397 5-Methyltetrahydrofolate + 0.0079397 acyl carrier protein + 0.0018061 Peptidoglycan polymer (n subunits) + 0.0079397 Adenosylcobalamin + 0.0018061 Anteisoheptadecanoyllipoteichoic acid (n=24), linked, unsubstituted + 0.0018061 Anteisoheptadecanoyllipoteichoic acid (n=24), linked, N-acetyl-D-glucosamine + 0.0018061 Anteisoheptadecanoyllipoteichoic acid (n=24), linked, D-alanine substituted + 0.0018061 Anteisoheptadecanoyllipoteichoic acid (n=24), linked, glucose substituted + 0.26756 L-alanine + 0.0079397 S-Adenosyl-L-methionine + 0.1934 L-arginine + 0.14833 L-asparagine + 0.14833 L-aspartate + 41.2914 ATP + 0.0079397 calcium(2+) + 0.0079397 Chloride + 0.0085871 cardiolipin (tetraoctadecanoyl, n-C18:0) + 0.0085871 cardiolipin (14-methyl-hexadecanoyl, anteiso-C17) + 0.0085871 cardiolipin (15-methyl-hexadecanoyl, iso-C17) + 0.0079397 Coenzyme A + 0.0079397 Co2+ + 0.026124 CTP + 0.0079397 Cu2+ + 0.056954 L-cysteine + 0.017282 dATP + 0.0095952 dCTP + 0.0095952 dGTP + DNA replication + 0.017282 dTTP + 0.0079397 Flavin adenine dinucleotide oxidized + 0.0079397 Fe2+ + 0.0079397 Fe3+ + 0.261 L-glutamine + 0.261 L-glutamate + 0.40933 Glycine + 0.0018061 glycerol teichoic acid (n=45), linked, unsubstituted + 0.0018061 glycerol teichoic acid (n=45), linked, D-ala substituted + 0.0018061 glycerol teichoic acid (n=45), linked, glucose substituted + 0.0079397 Reduced glutathione + 0.042403 GTP + 41.257 proton + 0.081948 L-histidine + 0.0018061 Isoheptadecanoyllipoteichoic acid (n=24), linked, unsubstituted + 0.0018061 Isoheptadecanoyllipoteichoic acid (n=24), linked, N-acetyl-D-glucosamine + 0.0018061 Isoheptadecanoyllipoteichoic acid (n=24), linked, D-alanine substituted + 0.0018061 Isoheptadecanoyllipoteichoic acid (n=24), linked, glucose substituted + 0.27043 L-isoleucine + 0.0079397 potassium + 0.34746 L-leucine + 0.3237 L-lysine + 0.1135 L-methionine + 0.0079397 magnesium + 0.0079397 Mn2+ + 0.0079397 Menaquinone 8 + 0.0079397 Nicotinamide adenine dinucleotide + 0.0079397 Nicotinamide adenine dinucleotide phosphate + 0.0085871 phosphatidylethanolamine (dioctadecanoyl, n-C18:0) + 0.0085871 Phosphatidylethanolamine (14-methyl-hexadecanoyl, anteiso-C17) + 0.0085871 Phosphatidylethanolamine (15-methyl-hexadecanoyl, iso-C17) + 0.0085871 Phosphatidylglycerol (dioctadecanoyl, n-C18:0) + 0.0085871 Phosphatidylglycerol (14-methyl-hexadecanoyl, anteiso-C17) + 0.0085871 Phosphatidylglycerol (15-methyl-hexadecanoyl, iso-C17) + 0.17619 L-phenylalanine + 0.0079397 Protoheme + 0.16103 L-proline + Protein biosynthesis + 0.0079397 Putrescine + 0.0079397 Pyridoxal 5-phosphate + 0.0079397 Ubiquinone-8 + 0.0079397 Riboflavin + RNA transcription + 0.21675 L-serine + 0.0079397 Siroheme + 0.0079397 sulfate + 0.0079397 Spermidine + 0.0018061 Stearoyllipoteichoic acid (n=24), linked, unsubstituted + 0.0018061 Stearoyllipoteichoic acid (n=24), linked, N-acetyl-D-glucosamine + 0.0018061 Stearoyllipoteichoic acid (n=24), linked, D-alanine substituted + 0.0018061 Stearoyllipoteichoic acid (n=24), linked, glucose substituted + 0.0018061 minor teichoic acid (acetylgalactosamine glucose phosphate, n=30) + 0.0079397 5,6,7,8-Tetrahydrofolate + 0.0079397 Thiamine diphosphate + 0.18684 L-threonine + 0.054496 L-tryptophan + 0.11104 L-tyrosine + 0.0018061 Undecaprenyl diphosphate + 0.001806 UDP-D-glucuronate + 0.028225 UTP + 0.30772 L-valine + 0.0079397 Zinc => 0.0072242 Peptidoglycan polymer (n-1 subunits) + 41.257 ADP + 0.0079397 apoprotein + Produced biomass + 0.0079397 Cobinamide + 0.0079397 5,6-Dimethylbenzimidazole + 45.354 Water + 41.2491 hydrogenphosphate + 0.1849 Diphosphate  (cytosol)

15. flavin reductase (NAD), EC 1.5.1.36, 1.5.1.41
   proton + Nicotinamide adenine dinucleotide - reduced + Riboflavin => Nicotinamide adenine dinucleotide + Reduced riboflavin  (cytosol)
   Genes: IEK_RS06795

16. frdo, EC 1.18.1.2
   Reduced ferredoxin + Nicotinamide adenine dinucleotide phosphate => Oxidized ferredoxin + proton + Nicotinamide adenine dinucleotide phosphate - reduced  (cytosol)
   Genes: WP_001078288.1 or WP_000829781.1

17. hydrogenase (ubiquinone-8: 2 protons), EC 1.12.99.6
   Hydrogen [cytosol] + 2 proton [cytosol] + Ubiquinone-8 [cytosol] => 2 proton [extracellular space] + Ubiquinol-8 [cytosol]
   Genes: unknown genes and (IEK_RS17580 or IEK_RS01775 or WP_001286179.1 or WP_000381963.1 or WP_000448866.1 or IEK_RS03720)

18. NADH dehydrogenase (ubiquinone-8 ), EC 1.6.5.3
   proton + Nicotinamide adenine dinucleotide - reduced + Ubiquinone-8 => Nicotinamide adenine dinucleotide + Ubiquinol-8  (cytosol)
   Genes: (IEK_RS20775 or WP_001110250.1 or IEK_RS02390 or WP_000215895.1 or WP_000856608.1 or IEK_RS03050 or WP_000952881.1 or IEK_RS02990 or WP_000682063.1) or IEK_RS11890

19. NADH dehydrogenase (ubiquinone-8 & 3.5 protons), EC 1.6.5.3
   4.5 proton [cytosol] + Nicotinamide adenine dinucleotide - reduced [cytosol] + Ubiquinone-8 [cytosol] => 3.5 proton [extracellular space] + Nicotinamide adenine dinucleotide [cytosol] + Ubiquinol-8 [cytosol]
   Genes: (IEK_RS17180 or WP_001175562.1) or (IEK_RS01360 and IEK_RS01340 and IEK_RS01370 and unknown gene and IEK_RS01350 and IEK_RS01345 and IEK_RS01365 and unknown genes and IEK_RS01385 and IEK_RS01375 and IEK_RS01390 and IEK_RS01355 and IEK_RS01380)

20. NADH dehydrogenase (demethylmenaquinone-8 & 2.8 protons), EC 1.6.5.3
   2-Demethylmenaquinone 8 [cytosol] + 3.8 proton [cytosol] + Nicotinamide adenine dinucleotide - reduced [cytosol] => 2-Demethylmenaquinol 8 [cytosol] + 2.8 proton [extracellular space] + Nicotinamide adenine dinucleotide [cytosol]
   Genes: WP_001175562.1 or IEK_RS17180

21. NADH dehydrogenase (demethylmenaquinone-8 & 0 protons), EC 1.6.5.3
   2-Demethylmenaquinone 8 + proton + Nicotinamide adenine dinucleotide - reduced => 2-Demethylmenaquinol 8 + Nicotinamide adenine dinucleotide  (cytosol)
   Genes: (WP_000952881.1 or IEK_RS03050 or WP_000215895.1 or WP_000856608.1 or WP_000682063.1 or IEK_RS02990 or IEK_RS20775 or IEK_RS02390 or WP_001110250.1) or IEK_RS11890

22. Nitrate reductase (Ubiquinol-8), EC 1.7.99.4
   2 proton [cytosol] + Nitrate [cytosol] + Ubiquinol-8 [cytosol] => Water [cytosol] + 2 proton [extracellular space] + Nitrite [cytosol] + Ubiquinone-8 [cytosol]
   Genes: 1053192.3.3402_3.peg or 1053192.3.3403_4.peg or 1053192.3.3404_2.peg or 1053192.3.3405_1.peg

23. nitrite Reductase (NADH), EC 1.7.1.15
   5 proton + 3 Nicotinamide adenine dinucleotide - reduced + Nitrite => 2 Water + 3 Nicotinamide adenine dinucleotide + Ammonium  (cytosol)
   Genes: 1053192.3.3389_49.peg or 1053192.3.3390_52.peg

24. Nitrite reductase (NADP), EC 1.7.1.4
   5 proton + 3 Nicotinamide adenine dinucleotide phosphate - reduced + Nitrite => 2 Water + 3 Nicotinamide adenine dinucleotide phosphate + Ammonium  (cytosol)
   Genes: 1053192.3.3389_49.peg or 1053192.3.3390_52.peg

25. sn-glycerol 3-phosphate:quinone oxidoreductase
   Glycerol 3-phosphate + Chinone <=> Dihydroxyacetone phosphate + Hydroquinone  (cytosol)
   Genes: WP_000672822.1

26. Cytochrome oxidase, proton pump (Menaquinol), EC 1.10.3.12
   4 proton [cytosol] + Menaquinol 8 [cytosol] + 0.5 O2 [cytosol] => Water [cytosol] + 4 proton [extracellular space] + Menaquinone 8 [cytosol]
   Genes: 1053192.3.1611_5.peg or 1053192.3.1612_6.peg or 1053192.3.1613_7.peg or 1053192.3.1614_8.peg

27. NADH dehydrogenase (menaquinone-8 & 0 protons), EC 1.6.5.3
   proton + Menaquinone 8 + Nicotinamide adenine dinucleotide - reduced => Menaquinol 8 + Nicotinamide adenine dinucleotide  (cytosol)
   Genes: (WP_000215895.1 or WP_000856608.1 or WP_000952881.1 or IEK_RS03050 or IEK_RS02990 or WP_000682063.1 or IEK_RS20775 or WP_001110250.1 or IEK_RS02390) or IEK_RS11890

28. cytochrome oxidase bd (menaquinol-8: 2 protons), EC 1.10.3.12
   2 proton [cytosol] + Menaquinol 8 [cytosol] + 0.5 O2 [cytosol] => Water [cytosol] + 2 proton [extracellular space] + Menaquinone 8 [cytosol]
   Genes: 1053192.3.350_19.peg or 1053192.3.351_17.peg or 1053192.3.3574_19.peg or 1053192.3.3575_17.peg or 1053192.3.732_19.peg or 1053192.3.733_17.peg

29. NADH dehydrogenase (menaquinone-8 & 2 protons), EC 1.6.5.3
   3 proton [cytosol] + Menaquinone 8 [cytosol] + Nicotinamide adenine dinucleotide - reduced [cytosol] => 2 proton [extracellular space] + Menaquinol 8 [cytosol] + Nicotinamide adenine dinucleotide [cytosol]
   Genes: WP_001175562.1 or IEK_RS17180

30. Nitrate reductase (Menaquinol-8), EC 1.7.99.4
   2 proton [cytosol] + Menaquinol 8 [cytosol] + Nitrate [cytosol] => Water [cytosol] + 2 proton [extracellular space] + Menaquinone 8 [cytosol] + Nitrite [cytosol]
   Genes: 1053192.3.3402_3.peg or 1053192.3.3403_4.peg or 1053192.3.3404_2.peg or 1053192.3.3405_1.peg